indole-3-acetate biosynthesis VI (bacteria) in an organism or community that the file does not name
Subsystem of L_lactis_NZ9000 (DriesClose/Validation-PaRMMoSaHN), a genome-scale metabolic model of an organism or community that the file does not name. It holds 3 reactions and 4 genes.

1. L-Tryptophan:2-oxoglutarate aminotransferase (rxn00483_c0), EC 2.6.1.1, 2.6.1.57, 2.6.1.27
   2-Oxoglutarate + L-Tryptophan <=> L-Glutamate + Indolepyruvate  (cytosol)
   Genes: KDHFCO_00365 or KDHFCO_00920 or KDHFCO_10455
   KEGG R00684; MetaNetX MNXR104947

2. 5-Hydroxy-L-tryptophan:2-oxoglutarate aminotransferase (rxn01947_c0), EC 2.6.1.1, 2.6.1.57, 2.6.1.27
   2-Oxoglutarate + 5-Hydroxy-L-tryptophan <=> L-Glutamate + 5-Hydroxyindolepyruvate  (cytosol)
   Genes: KDHFCO_00365 or KDHFCO_00920 or KDHFCO_10455
   MetaNetX MNXR107675

3. 3-(indol-3-yl)pyruvate carboxy-lyase [(2-indol-3-yl)acetaldehyde-forming] (rxn01450_c0), EC 4.1.1.43
   H+ + Indolepyruvate => CO2 + Indoleacetaldehyde  (cytosol)
   Genes: KDHFCO_00400
   KEGG R01974; MetaNetX MNXR100837

Genes: KDHFCO_00365, KDHFCO_00920, KDHFCO_10455, KDHFCO_00400